Skeletal Muscle ['T1(81446)'] (ACabbia/tissueModels-distance): Cysteine Metabolism
Organism: an organism or community that the file does not name
16 reactions and 12 genes.
The model file names no subsystems; reactions are grouped by the subsystem or pathway that their identifiers have in BiGG, VMH, KEGG or MetaCyc, so a group may be only a fragment of its pathway.

reaction | equation | compartment | EC | gene rule | PMID
3-sulfino-alanine transaminase (irreversible) | 3-sulfino-L-alanine(1-) + 2-oxoglutarate(2-) + H+ -> 3-sulfinylpyruvic acid + L-glutamate(1-) | cytoplasm | 2.6.1.1 | HGNC:4432 | -
3-sulfinopyruvate hydrolase (spotaneous reaction) | 3-sulfinylpyruvic acid + H2O -> H+ + pyruvate + hydrogensulfite | cytoplasm | 3.13.1 | - | -
3-Mercaptopyruvate:cyanide sulfurtransferase Cysteine metabolism EC:2.8.1.2 | H+ + 3-mercaptopyruvate + hydrogensulfite -> hydroxidodioxidosulfidosulfate(1-) + pyruvate | cytoplasm | - | HGNC:12388 or HGNC:7223 | -
sulfite oxidase | 2 ferricytochrome c [mitochondrion] + H2O [cytoplasm] + hydrogensulfite [cytoplasm] -> 2 ferrocytochrome c [mitochondrion] + 2 H+ [cytoplasm] + sulfate [cytoplasm] | several | 1.8.2.1 | HGNC:11460 | -
cysteine transaminase | 2-oxoglutarate(2-) + L-cysteine <-> L-glutamate(1-) + 3-mercaptopyruvate | cytoplasm | 2.6.1.1, 2.6.1.3 | HGNC:4432 | -
L-Cysteate:2-oxoglutarate aminotransferase | L-cysteate(1-) + 2-oxoglutarate(2-) <-> 3-sulfonatopyruvate(2-) + L-glutamate(1-) | cytoplasm | 2.6.1.1 | HGNC:4432 | -
L-sulfolactate dehydrogenase (NAD+) | NAD(1-) + (S)-3-sulfonatolactate(2-) <-> 3-sulfonatopyruvate(2-) + H+ + NADH(2-) | cytoplasm | 1.1.1.310 | HGNC:17836 or HGNC:6970 | -
3-mercaptopyruvate sulfurtransferase | hydrogen cyanide + 3-mercaptopyruvate -> H+ + pyruvate + thiocyanate | cytoplasm | 2.8.1.2 | HGNC:7223 | -
3-sulfino-alanine transaminase (irreversible), mitochondrial | 3-sulfino-L-alanine(1-) + 2-oxoglutarate(2-) + H+ -> 3-sulfinylpyruvic acid + L-glutamate(1-) | mitochondrion | 2.6.1.1 | HGNC:4433 | -
3-sulfinopyruvate hydrolase (spotaneous reaction), mitochondrial | 3-sulfinylpyruvic acid + H2O -> H+ + pyruvate + hydrogensulfite | mitochondrion | 3.13.1 | - | -
cysteine transaminase (mitochondrial) | 2-oxoglutarate(2-) + L-cysteine <-> L-glutamate(1-) + 3-mercaptopyruvate | mitochondrion | 2.6.1.1, 2.6.1.3 | HGNC:4433 | -
L-Cysteate:2-oxoglutarate aminotransferase, mitochondrial | L-cysteate(1-) + 2-oxoglutarate(2-) <-> 3-sulfonatopyruvate(2-) + L-glutamate(1-) | mitochondrion | 2.6.1.1 | HGNC:4433 | -
L-sulfolactate dehydrogenase (NAD+), mitochondrial | NAD(1-) + (S)-3-sulfonatolactate(2-) <-> 3-sulfonatopyruvate(2-) + H+ + NADH(2-) | mitochondrion | 1.1.1.310 | HGNC:6971 | -
adenylyl-sulfate kinase | 5'-adenylyl sulfate(2-) + ATP(4-) -> ADP(3-) + H+ + 3'-phosphonato-5'-adenylyl sulfate(4-) | cytoplasm | 2.7.1.25 | HGNC:8603 or HGNC:8604 | -
alanyl aminopeptidase (cys-gly) | L-cysteinylglycine + H2O -> L-cysteine + glycine | cytoplasm | 3.4.11.1, 3.4.11.2, 3.4.11.23 | HGNC:500 | -
3,5-bisphosphate nucleotidase | H2O + adenosine 3',5'-bismonophosphate(4-) -> AMP(2-) + phosphate | cytoplasm | 3.1.3.7, 3.1.3.97 | HGNC:1096 | -